Pathway: 2-Oxocarboxylic acid metabolism - Plasmodium relictum
KEGG pathway prel01210
Organism: Plasmodium relictum (Eukaryotes > Protists > Alveolates > Apicomplexans)
The steps and any description are KEGG's general ones. This genome's genes are matched to them by orthology.
Only part of this genome's gene assignments is listed here.
Class: Pathway map

Citrate cycle, first carbon oxidation, oxaloacetate => 2-oxoglutarate (module M00010, complete in this genome)
1. Oxaloacetate + Acetyl-CoA => Citrate. Citrate + CoA <=> Acetyl-CoA + H2O + Oxaloacetate (R00351, EC 2.3.3.1). Catalysed by citrate synthase: PRELSG_0606200.
2. Citrate => Isocitrate. Citrate <=> cis-Aconitate + H2O (R01325, EC 4.2.1.3). Catalysed by aconitate hydratase: PRELSG_1255800. Then: Isocitrate <=> cis-Aconitate + H2O (R01900, EC 4.2.1.3). Catalysed by aconitate hydratase: PRELSG_1255800. Alternatively: Citrate <=> Isocitrate (R01324, EC 4.2.1.3). Catalysed by aconitate hydratase: PRELSG_1255800.
3. Isocitrate => 2-Oxoglutarate. Isocitrate + NADP+ <=> Oxalosuccinate + NADPH + H+ (R01899, EC 1.1.1.42). Catalysed by isocitrate dehydrogenase: IDH (PRELSG_1252200). Then: Oxalosuccinate <=> 2-Oxoglutarate + CO2 (R00268, EC 1.1.1.42). Catalysed by isocitrate dehydrogenase: IDH. Alternatively: Isocitrate + NADP+ <=> 2-Oxoglutarate + CO2 + NADPH + H+ (R00267, EC 1.1.1.42). Catalysed by isocitrate dehydrogenase: IDH.

Further reactions
- Links 2-Oxoglutarate + L-Phenylalanine and L-Glutamate + Phenylpyruvate. L-Phenylalanine + 2-Oxoglutarate <=> Phenylpyruvate + L-Glutamate (R00694, EC 2.6.1.1). Catalysed by aspartate aminotransferase, mitochondrial: PRELSG_0026600, AspAT (PRELSG_0417400).
- Links 2-Oxoglutarate + L-Tyrosine and L-Glutamate + 3-(4-Hydroxyphenyl)pyruvate. L-Tyrosine + 2-Oxoglutarate <=> 3-(4-Hydroxyphenyl)pyruvate + L-Glutamate (R00734, EC 2.6.1.1). Catalysed by aspartate aminotransferase, mitochondrial: PRELSG_0026600, AspAT.
- 2-Oxoglutarate => Succinyl-CoA. 2-Oxoglutarate + CoA + NAD+ <=> Succinyl-CoA + CO2 + NADH + H+ (R08549, EC 1.2.1.105). Catalysed by 2-oxoglutarate dehydrogenase E1 component: PRELSG_0503300; dihydrolipoyl dehydrogenase: aLipDH (PRELSG_0508100), LPD1 (PRELSG_1448300); 2-oxoglutarate dehydrogenase E2 component (dihydrolipoamide succinyltransferase): PRELSG_1418600.
- 2-Oxoadipate => Glutaryl-CoA. 2-Oxoadipate + CoA + NAD+ <=> Glutaryl-CoA + CO2 + NADH + H+ (R01933, EC 1.2.1.-). Catalysed by dihydrolipoyl dehydrogenase: aLipDH, LPD1; 2-oxoglutarate dehydrogenase E2 component (dihydrolipoamide succinyltransferase): PRELSG_1418600.
- Pyruvate => Acetyl-CoA. Pyruvate + CoA + NAD+ <=> Acetyl-CoA + CO2 + NADH + H+ (R00209, EC 1.2.1.104). Catalysed by pyruvate dehydrogenase E1 component subunit alpha: pdhA (PRELSG_0921300); pyruvate dehydrogenase E1 component subunit beta: pdhB (PRELSG_1234600); dihydrolipoyl dehydrogenase: aLipDH, LPD1; pyruvate dehydrogenase E2 component (dihydrolipoyllysine-residue acetyltransferase): DLAT (PRELSG_0604400).
- 3-Methyl-2-oxobutanoic acid => 2-Methylpropanoyl-CoA. 3-Methyl-2-oxobutanoic acid + CoA + NAD+ <=> 2-Methylpropanoyl-CoA + CO2 + NADH + H+ (R01210, EC 1.2.1.25). Catalysed by 2-oxoisovalerate dehydrogenase E1 component subunit alpha: BCKDHA (PRELSG_1410600); 2-oxoisovalerate dehydrogenase E1 component subunit beta: BCKDHB (PRELSG_1027900); dihydrolipoyl dehydrogenase: aLipDH, LPD1; 2-oxoisovalerate dehydrogenase E2 component (dihydrolipoyl transacylase): BCKDH-E2 (PRELSG_0832000).
- (S)-3-Methyl-2-oxopentanoic acid => (S)-2-Methylbutanoyl-CoA. (S)-3-Methyl-2-oxopentanoic acid + CoA + NAD+ <=> (S)-2-Methylbutanoyl-CoA + CO2 + NADH + H+ (R03171, EC 1.2.1.25). Catalysed by 2-oxoisovalerate dehydrogenase E1 component subunit alpha: BCKDHA; 2-oxoisovalerate dehydrogenase E1 component subunit beta: BCKDHB; dihydrolipoyl dehydrogenase: aLipDH, LPD1; 2-oxoisovalerate dehydrogenase E2 component (dihydrolipoyl transacylase): BCKDH-E2.
- Oxaloacetate <=> L-Aspartate. L-Aspartate + 2-Oxoglutarate <=> Oxaloacetate + L-Glutamate (R00355, EC 2.6.1.1). Catalysed by aspartate aminotransferase, mitochondrial: PRELSG_0026600, AspAT.
- 4-Methyl-2-oxopentanoate => 3-Methylbutanoyl-CoA. 4-Methyl-2-oxopentanoate + CoA + NAD+ <=> 3-Methylbutanoyl-CoA + CO2 + NADH + H+ (R01651, EC 1.2.1.25). Catalysed by 2-oxoisovalerate dehydrogenase E1 component subunit alpha: BCKDHA; 2-oxoisovalerate dehydrogenase E1 component subunit beta: BCKDHB; dihydrolipoyl dehydrogenase: aLipDH, LPD1; 2-oxoisovalerate dehydrogenase E2 component (dihydrolipoyl transacylase): BCKDH-E2.

Modules complete in this genome
- Citrate cycle, first carbon oxidation, oxaloacetate => 2-oxoglutarate (M00010)
- Pyruvate oxidation, pyruvate => acetyl-CoA (M00307)
